ecModel_batch (SysBioChalmers/EnzymeConstrained_humanModels): C5-branched dibasic acid metabolism
Organism: Homo sapiens
30 reactions and 3 genes.

reaction | equation | compartment | EC | gene rule | PMID
HMR_8664 | (3S)-citramalyl-CoA => H2O + itaconyl-CoA | mitochondria | 4.2.1.56 | - | -
HMR_8664_REV: (reversible) | H2O + itaconyl-CoA => (3S)-citramalyl-CoA | mitochondria | 4.2.1.56 | - | -
HMR_8665 | (3S)-citramalyl-CoA => H2O + mesaconyl-CoA | mitochondria | 4.2.1.56 | - | -
HMR_8669 | H2O + mesaconyl-CoA => acetyl-CoA + pyruvate | mitochondria | - | - | -
HMR_8665_REV: (reversible) | H2O + mesaconyl-CoA => (3S)-citramalyl-CoA | mitochondria | 4.2.1.56 | - | -
HMR_8666 | (3S)-citramalyl-CoA => acetyl-CoA + pyruvate | mitochondria | 4.1.3.25 | - | -
arm_HMR_8667: (arm) | ADP + mesaconyl-CoA + Pi => pmet_HMR_8667 | mitochondria | - | (SUCLG1 and SUCLG2) or (SUCLA2 and SUCLG1) | -
HMR_8667No1: (No1) | 1.6947e-05 prot_P53597 [extracellular] + 1.6947e-05 prot_Q96I99 [extracellular] + pmet_HMR_8667 [mitochondria] => ATP [mitochondria] + CoA [mitochondria] + mesaconate [mitochondria] | several | - | SUCLG1 and SUCLG2 | -
arm_HMR_8668: (arm) | CoA + GTP + mesaconate => pmet_HMR_8668 | mitochondria | - | (SUCLG1 and SUCLG2) or (SUCLA2 and SUCLG1) | -
HMR_8668No1: (No1) | 1.6947e-05 prot_P53597 [extracellular] + 1.6947e-05 prot_Q96I99 [extracellular] + pmet_HMR_8668 [mitochondria] => GDP [mitochondria] + mesaconyl-CoA [mitochondria] + Pi [mitochondria] | several | - | SUCLG1 and SUCLG2 | -
arm_HMR_8668_REV: (reversible) (arm) | GDP + mesaconyl-CoA + Pi => pmet_HMR_8668_REV | mitochondria | - | (SUCLG1 and SUCLG2) or (SUCLA2 and SUCLG1) | -
HMR_8668_REVNo1: (reversible) (No1) | 1.6947e-05 prot_P53597 [extracellular] + 1.6947e-05 prot_Q96I99 [extracellular] + pmet_HMR_8668_REV [mitochondria] => CoA [mitochondria] + GTP [mitochondria] + mesaconate [mitochondria] | several | - | SUCLG1 and SUCLG2 | -
arm_HMR_8667_REV: (reversible) (arm) | ATP + CoA + mesaconate => pmet_HMR_8667_REV | mitochondria | - | (SUCLG1 and SUCLG2) or (SUCLA2 and SUCLG1) | -
HMR_8667_REVNo1: (reversible) (No1) | 1.6947e-05 prot_P53597 [extracellular] + 1.6947e-05 prot_Q96I99 [extracellular] + pmet_HMR_8667_REV [mitochondria] => ADP [mitochondria] + mesaconyl-CoA [mitochondria] + Pi [mitochondria] | several | - | SUCLG1 and SUCLG2 | -
HMR_8667_REVNo2: (reversible) (No2) | 4.7241e-06 prot_P53597 [extracellular] + 4.7241e-06 prot_Q9P2R7 [extracellular] + pmet_HMR_8667_REV [mitochondria] => ADP [mitochondria] + mesaconyl-CoA [mitochondria] + Pi [mitochondria] | several | - | SUCLA2 and SUCLG1 | -
HMR_8668_REVNo2: (reversible) (No2) | 9.9206e-07 prot_P53597 [extracellular] + 9.9206e-07 prot_Q9P2R7 [extracellular] + pmet_HMR_8668_REV [mitochondria] => CoA [mitochondria] + GTP [mitochondria] + mesaconate [mitochondria] | several | - | SUCLA2 and SUCLG1 | -
HMR_8668No2: (No2) | 6.8927e-06 prot_P53597 [extracellular] + 6.8927e-06 prot_Q9P2R7 [extracellular] + pmet_HMR_8668 [mitochondria] => GDP [mitochondria] + mesaconyl-CoA [mitochondria] + Pi [mitochondria] | several | - | SUCLA2 and SUCLG1 | -
HMR_8667No2: (No2) | 1.2626e-05 prot_P53597 [extracellular] + 1.2626e-05 prot_Q9P2R7 [extracellular] + pmet_HMR_8667 [mitochondria] => ATP [mitochondria] + CoA [mitochondria] + mesaconate [mitochondria] | several | - | SUCLA2 and SUCLG1 | -
arm_HMR_8663: (arm) | ADP + itaconyl-CoA + Pi => pmet_HMR_8663 | mitochondria | - | (SUCLG1 and SUCLG2) or (SUCLA2 and SUCLG1) | -
HMR_8663No1: (No1) | 1.6947e-05 prot_P53597 [extracellular] + 1.6947e-05 prot_Q96I99 [extracellular] + pmet_HMR_8663 [mitochondria] => ATP [mitochondria] + CoA [mitochondria] + itaconate [mitochondria] | several | - | SUCLG1 and SUCLG2 | -
arm_HMR_8662: (arm) | CoA + GTP + itaconate => pmet_HMR_8662 | mitochondria | - | (SUCLG1 and SUCLG2) or (SUCLA2 and SUCLG1) | -
HMR_8662No1: (No1) | pmet_HMR_8662 [mitochondria] + 1.6947e-05 prot_P53597 [extracellular] + 1.6947e-05 prot_Q96I99 [extracellular] => GDP [mitochondria] + itaconyl-CoA [mitochondria] + Pi [mitochondria] | several | - | SUCLG1 and SUCLG2 | -
arm_HMR_8662_REV: (reversible) (arm) | GDP + itaconyl-CoA + Pi => pmet_HMR_8662_REV | mitochondria | - | (SUCLG1 and SUCLG2) or (SUCLA2 and SUCLG1) | -
HMR_8662_REVNo1: (reversible) (No1) | 1.6947e-05 prot_P53597 [extracellular] + 1.6947e-05 prot_Q96I99 [extracellular] + pmet_HMR_8662_REV [mitochondria] => CoA [mitochondria] + GTP [mitochondria] + itaconate [mitochondria] | several | - | SUCLG1 and SUCLG2 | -
arm_HMR_8663_REV: (reversible) (arm) | ATP + CoA + itaconate => pmet_HMR_8663_REV | mitochondria | - | (SUCLG1 and SUCLG2) or (SUCLA2 and SUCLG1) | -
HMR_8663_REVNo1: (reversible) (No1) | 1.6947e-05 prot_P53597 [extracellular] + 1.6947e-05 prot_Q96I99 [extracellular] + pmet_HMR_8663_REV [mitochondria] => ADP [mitochondria] + itaconyl-CoA [mitochondria] + Pi [mitochondria] | several | - | SUCLG1 and SUCLG2 | -
HMR_8663_REVNo2: (reversible) (No2) | 4.7241e-06 prot_P53597 [extracellular] + 4.7241e-06 prot_Q9P2R7 [extracellular] + pmet_HMR_8663_REV [mitochondria] => ADP [mitochondria] + itaconyl-CoA [mitochondria] + Pi [mitochondria] | several | - | SUCLA2 and SUCLG1 | -
HMR_8662_REVNo2: (reversible) (No2) | 9.9206e-07 prot_P53597 [extracellular] + 9.9206e-07 prot_Q9P2R7 [extracellular] + pmet_HMR_8662_REV [mitochondria] => CoA [mitochondria] + GTP [mitochondria] + itaconate [mitochondria] | several | - | SUCLA2 and SUCLG1 | -
HMR_8662No2: (No2) | pmet_HMR_8662 [mitochondria] + 6.8927e-06 prot_P53597 [extracellular] + 6.8927e-06 prot_Q9P2R7 [extracellular] => GDP [mitochondria] + itaconyl-CoA [mitochondria] + Pi [mitochondria] | several | - | SUCLA2 and SUCLG1 | -
HMR_8663No2: (No2) | 1.2626e-05 prot_P53597 [extracellular] + 1.2626e-05 prot_Q9P2R7 [extracellular] + pmet_HMR_8663 [mitochondria] => ATP [mitochondria] + CoA [mitochondria] + itaconate [mitochondria] | several | - | SUCLA2 and SUCLG1 | -

Genes: SUCLG1, SUCLG2, SUCLA2